One subsystem of Diaphorobacter-nitroreducens (paromita98/RECONSTRUCTION-OF-GENOME-SCALE-METABOLIC-MODEL), a genome-scale metabolic model of Diaphorobacter nitroreducens: 3 reactions and 1 gene.

reaction | equation | compartment | EC | gene rule | PMID
S-Adenosyl-L-methionine:8-amino-7-oxononanoate aminotransferase | S-Adenosyl-L-methionine + 8-Amino-7-oxononanoate <=> 7-8-Diaminononanoate + S-Adenosyl-4-methylthio-2-oxobutanoate | cytosol | 2.6.1.62 | - | -
7,8-Diaminononanoate:carbon-dioxide cyclo-ligase | CO2 + ATP + 7-8-Diaminononanoate => Phosphate + 3 H+ + ADP + Dethiobiotin | cytosol | 6.3.3.3 | - | -
Dethiobiotin:sulfur sulfurtransferase | 2 S-Adenosyl-L-methionine + S + Dethiobiotin + 2 Reducedferredoxin => 2 L-Methionine + BIOT + 2 5'-Deoxyadenosine + 2 Oxidizedferredoxin | cytosol | 2.8.1.6 | NZ_CP016278_1_1065692_1064778 | -

Subsystem: biotin biosynthesis from 8-amino-7-oxononanoate I